A KEGG organism pathway
Organism: Helicobacter pylori F57 (Prokaryotes > Bacteria > Campylobacterota > Helicobacter)
Genes are placed on KEGG's reference pathway by orthology. The organism may not use every step.

## Reactions
- L-Glutamate <=> Ammonia + 2-Oxoglutarate. L-Glutamate + NADP+ + H2O <=> 2-Oxoglutarate + Ammonia + NADPH + H+ (R00248, EC 1.4.1.4). Catalysed by glutamate dehydrogenase (NADP+): gdhA (HPF57_1037).
- L-Glutamate => L-Glutamine. ATP + L-Glutamate + Ammonia <=> ADP + Orthophosphate + L-Glutamine (R00253, EC 6.3.1.2). Catalysed by glutamine synthetase: glnA (HPF57_0542).
- L-Glutamine => Ammonia + L-Glutamate. L-Glutamine + H2O <=> L-Glutamate + Ammonia (R00256, EC 6.3.5.5). Catalysed by carbamoyl-phosphate synthase large subunit: carB (HPF57_0928); carbamoyl-phosphate synthase small subunit: carA (HPF57_1196).
- L-Glutamine => Carbamoyl phosphate. 2 ATP + L-Glutamine + HCO3- + H2O <=> 2 ADP + Orthophosphate + L-Glutamate + Carbamoyl phosphate (R00575, EC 6.3.5.5). Catalysed by carbamoyl-phosphate synthase large subunit: carB; carbamoyl-phosphate synthase small subunit: carA.
- L-Glutamine => D-Glucosamine 6-phosphate. L-Glutamine + D-Fructose 6-phosphate <=> L-Glutamate + D-Glucosamine 6-phosphate (R00768, EC 2.6.1.16). Catalysed by glutamine---fructose-6-phosphate transaminase (isomerizing): glmS (HPF57_1444).
- (S)-1-Pyrroline-5-carboxylate <=> L-Glutamate. (S)-1-Pyrroline-5-carboxylate + NAD+ + 2 H2O <=> L-Glutamate + NADH + H+ (R00707, EC 1.2.1.88). Catalysed by RHH-type transcriptional regulator, proline utilization regulon repressor / proline dehydrogenase / delta 1-pyrroline-5-carboxylate dehydrogenase: putA (HPF57_0063).
- (S)-1-Pyrroline-5-carboxylate <=> L-Glutamate. (S)-1-Pyrroline-5-carboxylate + NADP+ + 2 H2O <=> L-Glutamate + NADPH + H+ (R00708, EC 1.2.1.88). Catalysed by RHH-type transcriptional regulator, proline utilization regulon repressor / proline dehydrogenase / delta 1-pyrroline-5-carboxylate dehydrogenase: putA.
- Pyruvate => L-Alanine. L-Alanine + NAD+ + H2O <=> Pyruvate + Ammonia + NADH + H+ (R00396, EC 1.4.1.1). Catalysed by alanine dehydrogenase: ald (HPF57_1455).
- L-Aspartate <=> Oxaloacetate. L-Aspartate + 2-Oxoglutarate <=> Oxaloacetate + L-Glutamate (R00355, EC 2.6.1.1). Catalysed by aspartate aminotransferase: aspB (HPF57_0694).
- L-Asparagine => L-Aspartate. L-Asparagine + H2O <=> L-Aspartate + Ammonia (R00485, EC 3.5.1.1). Catalysed by L-asparaginase: ansB (HPF57_0743).
- L-Aspartate => Fumarate. L-Aspartate <=> Fumarate + Ammonia (R00490, EC 4.3.1.1). Catalysed by aspartate ammonia-lyase: aspA (HPF57_0672).
- L-Aspartate => N6-(1,2-Dicarboxyethyl)-AMP. GTP + IMP + L-Aspartate <=> GDP + Orthophosphate + N6-(1,2-Dicarboxyethyl)-AMP (R01135, EC 6.3.4.4). Catalysed by adenylosuccinate synthase: purA (HPF57_0273).
- N6-(1,2-Dicarboxyethyl)-AMP => Fumarate. N6-(1,2-Dicarboxyethyl)-AMP <=> Fumarate + AMP (R01083, EC 4.3.2.2). Catalysed by adenylosuccinate lyase: purB (HPF57_1075).
- L-Aspartate => N-Carbamoyl-L-aspartate. Carbamoyl phosphate + L-Aspartate <=> Orthophosphate + N-Carbamoyl-L-aspartate (R01397, EC 2.1.3.2). Catalysed by aspartate carbamoyltransferase catalytic subunit: pyrB (HPF57_0416).

The pathway described above: Alanine, aspartate and glutamate metabolism - Helicobacter pylori F57
KEGG pathway hex00250
Class: Metabolism > Amino acid metabolism
